gapseq_com (YunliEricHsieh/IMIC): pyruvate decarboxylation to acetyl CoA
Organism: an organism or community that the file does not name
13 reactions and 12 genes.
The model file names no subsystems; reactions are grouped by the subsystem or pathway that their identifiers have in BiGG, VMH, KEGG or MetaCyc, so a group may be only a fragment of its pathway.

reaction | equation | compartment | EC | gene rule | PMID
pyruvate:thiamin diphosphate acetaldehydetransferase (decarboxylating) | H+-c0 + Pyruvate-c0 + TPP-c0 → CO2-c0 + 2-Hydroxyethyl-ThPP-c0 | c 8 | - | HLX50_21900 | -
pyruvate:NAD+ 2-oxidoreductase (CoA-acetylating) | Pyruvate-c0 + CoA-c0 + NAD-c0 → NADH-c0 + Acetyl-CoA-c0 + CO2-c0 | c 8 | - | HLX50_06850 | -
Dihydrolipoamide:NAD+ oxidoreductase | H+-c0 + NADH-c0 + Lipoamide-c0 → Dihydrolipoamide-c0 + NAD-c0 | c 8 | - | HLX50_02045 | -
Dihydrolipoamide:NAD+ oxidoreductase | Dihydrolipoamide-c0 + NAD-c0 → H+-c0 + NADH-c0 + Lipoamide-c0 | c 8 | - | - | -
dihydrolipoylprotein:NAD+ oxidoreductase | H+-c0 + NADH-c0 + Lipoylprotein-c0 → NAD-c0 + Dihydrolipolprotein-c0 | c 8 | - | HLX50_20085 or HLX50_22525 | -
dihydrolipoylprotein:NAD+ oxidoreductase | NAD-c0 + Dihydrolipolprotein-c0 → H+-c0 + NADH-c0 + Lipoylprotein-c0 | c 8 | - | HLX50_24845 | -
enzyme N6-(dihydrolipoyl)lysine:NAD+ oxidoreductase | H+-c0 + NADH-c0 + Enzyme N6-(lipoyl)lysine-c0 → NAD-c0 + Enzyme N6-(dihydrolipoyl)lysine-c0 | c 8 | - | - | -
enzyme N6-(dihydrolipoyl)lysine:NAD+ oxidoreductase | NAD-c0 + Enzyme N6-(dihydrolipoyl)lysine-c0 → H+-c0 + NADH-c0 + Enzyme N6-(lipoyl)lysine-c0 | c 8 | - | HLX50_20120 | -
2-oxoadipate dehydrogenase complex | H+-c0 + 2-Oxoadipate-c0 + CoA-c0 + NAD-c0 → NADH-c0 + Glutaryl-CoA-c0 + CO2-c0 | c 8 | - | HLX50_21315 | -
glycine synthase | Tetrahydrofolate-c0 + Glycine-c0 + NAD-c0 → NADH-c0 + 5-10-Methylenetetrahydrofolate-c0 + CO2-c0 + NH3-c0 | c 8 | - | - | -
2-Oxoglutarate dehydrogenase complex | 2-Oxoglutarate-c0 + CoA-c0 + NAD-c0 → NADH-c0 + Succinyl-CoA-c0 + CO2-c0 | c 8 | - | HLX50_09390 | -
acetyl-CoA:enzyme N6-(dihydrolipoyl)lysine S-acetyltransferase | Acetyl-CoA-c0 + Dihydrolipoamide-c0 → CoA-c0 + S-Acetyldihydrolipoamide-c0 | c 8 | - | HLX50_24185 | -
acetyl-CoA:enzyme N6-(dihydrolipoyl)lysine S-acetyltransferase | CoA-c0 + S-Acetyldihydrolipoamide-c0 → Acetyl-CoA-c0 + Dihydrolipoamide-c0 | c 8 | - | HLX50_18945 or HLX50_19225 | -

Genes: HLX50_21900, HLX50_06850, HLX50_21315, HLX50_24185, HLX50_24845, HLX50_09390, HLX50_20120, HLX50_02045, HLX50_18945, HLX50_19225, HLX50_20085, HLX50_22525